Pathway: Purine metabolism - Francisella hispaniensis FSC454
KEGG pathway fhi00230
Organism: Francisella hispaniensis FSC454 (Prokaryotes > Bacteria > other Gammaproteobacteria > Francisella)
The steps and any description are KEGG's general ones. This genome's genes are matched to them by orthology.
Class: Metabolism > Nucleotide metabolism

## De novo purine biosynthesis, PRPP + glutamine => IMP (module M00048, complete in this genome)
1. 5-Phospho-alpha-D-ribose 1-diphosphate + L-Glutamine => 5-Phosphoribosylamine. 5-Phosphoribosylamine + Diphosphate + L-Glutamate <=> L-Glutamine + 5-Phospho-alpha-D-ribose 1-diphosphate + H2O (R01072, EC 2.4.2.14). Catalysed by amidophosphoribosyltransferase: FSC454_08820.
2. 5-Phosphoribosylamine => 5'-Phosphoribosylglycinamide. ATP + 5-Phosphoribosylamine + Glycine <=> ADP + Orthophosphate + 5'-Phosphoribosylglycinamide (R04144, EC 6.3.4.13). Catalysed by fusion protein PurCD: FSC454_01940.
3. 5'-Phosphoribosylglycinamide => 5'-Phosphoribosyl-N-formylglycinamide. 10-Formyltetrahydrofolate + 5'-Phosphoribosylglycinamide <=> Tetrahydrofolate + 5'-Phosphoribosyl-N-formylglycinamide (R04325, EC 2.1.2.2). Catalysed by phosphoribosylglycinamide formyltransferase 1: FSC454_01945. Alternatively: Formate + ATP + 5'-Phosphoribosylglycinamide <=> ADP + Orthophosphate + 5'-Phosphoribosyl-N-formylglycinamide (R06974, EC 6.3.1.21). Catalysed by phosphoribosylglycinamide formyltransferase 2: FSC454_09070.
4. 5'-Phosphoribosyl-N-formylglycinamide => 2-(Formamido)-N1-(5'-phosphoribosyl)acetamidine. ATP + 5'-Phosphoribosyl-N-formylglycinamide + L-Glutamine + H2O <=> ADP + Orthophosphate + 2-(Formamido)-N1-(5'-phosphoribosyl)acetamidine + L-Glutamate (R04463, EC 6.3.5.3). Catalysed by phosphoribosylformylglycinamidine synthase: FSC454_08815.
5. 2-(Formamido)-N1-(5'-phosphoribosyl)acetamidine => Aminoimidazole ribotide. ATP + 2-(Formamido)-N1-(5'-phosphoribosyl)acetamidine <=> ADP + Orthophosphate + Aminoimidazole ribotide (R04208, EC 6.3.3.1). Catalysed by phosphoribosylformylglycinamidine cyclo-ligase: FSC454_01935.
6. Aminoimidazole ribotide => 5-Carboxyamino-1-(5-phospho-D-ribosyl)imidazole. ATP + Aminoimidazole ribotide + HCO3- <=> ADP + Orthophosphate + 5-Carboxyamino-1-(5-phospho-D-ribosyl)imidazole (R07404, EC 6.3.4.18). Catalysed by 5-(carboxyamino)imidazole ribonucleotide synthase: FSC454_01955.
7. 5-Carboxyamino-1-(5-phospho-D-ribosyl)imidazole <=> 1-(5-Phospho-D-ribosyl)-5-amino-4-imidazolecarboxylate (R07405, EC 5.4.99.18). Catalysed by 5-(carboxyamino)imidazole ribonucleotide mutase: FSC454_01950.
8. 1-(5-Phospho-D-ribosyl)-5-amino-4-imidazolecarboxylate <=> 1-(5'-Phosphoribosyl)-5-amino-4-(N-succinocarboxamide)-imidazole. ATP + 1-(5-Phospho-D-ribosyl)-5-amino-4-imidazolecarboxylate + L-Aspartate <=> ADP + Orthophosphate + 1-(5'-Phosphoribosyl)-5-amino-4-(N-succinocarboxamide)-imidazole (R04591, EC 6.3.2.6). Catalysed by fusion protein PurCD: FSC454_01940.
9. 1-(5'-Phosphoribosyl)-5-amino-4-(N-succinocarboxamide)-imidazole <=> 1-(5'-Phosphoribosyl)-5-amino-4-imidazolecarboxamide. 1-(5'-Phosphoribosyl)-5-amino-4-(N-succinocarboxamide)-imidazole <=> Fumarate + 1-(5'-Phosphoribosyl)-5-amino-4-imidazolecarboxamide (R04559, EC 4.3.2.2). Catalysed by adenylosuccinate lyase: FSC454_08785.
10. 1-(5'-Phosphoribosyl)-5-amino-4-imidazolecarboxamide => 1-(5'-Phosphoribosyl)-5-formamido-4-imidazolecarboxamide. 10-Formyltetrahydrofolate + 1-(5'-Phosphoribosyl)-5-amino-4-imidazolecarboxamide <=> Tetrahydrofolate + 1-(5'-Phosphoribosyl)-5-formamido-4-imidazolecarboxamide (R04560, EC 2.1.2.3). Catalysed by phosphoribosylaminoimidazolecarboxamide formyltransferase / IMP cyclohydrolase: FSC454_00800.
11. 1-(5'-Phosphoribosyl)-5-formamido-4-imidazolecarboxamide <=> IMP. IMP + H2O <=> 1-(5'-Phosphoribosyl)-5-formamido-4-imidazolecarboxamide (R01127, EC 3.5.4.10). Catalysed by phosphoribosylaminoimidazolecarboxamide formyltransferase / IMP cyclohydrolase: FSC454_00800.

## Guanine ribonucleotide biosynthesis, IMP => GDP,GTP (module M00050, complete in this genome)
1. IMP => Xanthosine 5'-phosphate. IMP + NAD+ + H2O <=> Xanthosine 5'-phosphate + NADH + H+ (R01130, EC 1.1.1.205). Catalysed by IMP dehydrogenase: FSC454_06920.
2. Xanthosine 5'-phosphate => GMP. ATP + Xanthosine 5'-phosphate + Ammonia <=> AMP + Diphosphate + GMP (R01230, EC 6.3.5.2). Catalysed by GMP synthase (glutamine-hydrolysing): FSC454_05715. Alternatively: ATP + Xanthosine 5'-phosphate + L-Glutamine + H2O <=> AMP + Diphosphate + GMP + L-Glutamate (R01231, EC 6.3.5.2). Catalysed by GMP synthase (glutamine-hydrolysing): FSC454_05715.
3. GMP <=> GDP. ATP + GMP <=> ADP + GDP (R00332, EC 2.7.4.8). Catalysed by guanylate kinase: FSC454_06765.
4. GDP <=> GTP. ATP + GDP <=> ADP + GTP (R00330, EC 2.7.4.6). Catalysed by nucleoside-diphosphate kinase: FSC454_01275.

## Adenine ribonucleotide biosynthesis, IMP => ADP,ATP (module M00049, complete in this genome)
1. IMP => N6-(1,2-Dicarboxyethyl)-AMP. GTP + IMP + L-Aspartate <=> GDP + Orthophosphate + N6-(1,2-Dicarboxyethyl)-AMP (R01135, EC 6.3.4.4). Catalysed by adenylosuccinate synthase: FSC454_00805.
2. N6-(1,2-Dicarboxyethyl)-AMP => AMP. N6-(1,2-Dicarboxyethyl)-AMP <=> Fumarate + AMP (R01083, EC 4.3.2.2). Catalysed by adenylosuccinate lyase: FSC454_08785.
3. AMP <=> ADP. ATP + AMP <=> 2 ADP (R00127, EC 2.7.4.3). Catalysed by adenylate kinase: FSC454_04465.
4. ADP <=> ATP. ATP + NDP <=> ADP + Nucleoside triphosphate (R00331, EC 2.7.4.6). Catalysed by nucleoside-diphosphate kinase: FSC454_01275.

## Deoxyribonucleotide biosynthesis, ADP/GDP/CDP/UDP => dATP/dGTP/dCTP/dUTP (module M00053, complete in this genome)
1. ADP => dADP. dADP + Thioredoxin disulfide + H2O <=> Thioredoxin + ADP (R02017, EC 1.17.4.1). Catalysed by ribonucleoside-diphosphate reductase alpha chain: FSC454_04885; ribonucleoside-diphosphate reductase beta chain: FSC454_04875.
2. dADP <=> dATP. ATP + dADP <=> ADP + dATP (R01137, EC 2.7.4.6). Catalysed by nucleoside-diphosphate kinase: FSC454_01275.
3. New starting compound: GDP => dGDP. dGDP + Thioredoxin disulfide + H2O <=> GDP + Thioredoxin (R02019, EC 1.17.4.1). Catalysed by ribonucleoside-diphosphate reductase alpha chain: FSC454_04885; ribonucleoside-diphosphate reductase beta chain: FSC454_04875.
4. dGDP <=> dGTP. ATP + dGDP <=> ADP + dGTP (R01857, EC 2.7.4.6). Catalysed by nucleoside-diphosphate kinase: FSC454_01275.
5. New starting compound: CDP => dCDP. dCDP + Thioredoxin disulfide + H2O <=> Thioredoxin + CDP (R02024, EC 1.17.4.1). Catalysed by ribonucleoside-diphosphate reductase alpha chain: FSC454_04885; ribonucleoside-diphosphate reductase beta chain: FSC454_04875.
6. dCDP => dCTP. ATP + dCDP <=> ADP + dCTP (R02326, EC 2.7.4.6). Catalysed by nucleoside-diphosphate kinase: FSC454_01275.
7. New starting compound: UDP => dUDP. dUDP + Thioredoxin disulfide + H2O <=> Thioredoxin + UDP (R02018, EC 1.17.4.1). Catalysed by ribonucleoside-diphosphate reductase alpha chain: FSC454_04885; ribonucleoside-diphosphate reductase beta chain: FSC454_04875.
8. dUDP => dUTP. ATP + dUDP <=> ADP + dUTP (R02331, EC 2.7.4.6). Catalysed by nucleoside-diphosphate kinase: FSC454_01275.

## Further reactions
  Adenosine => Inosine. Adenosine + H2O <=> Inosine + Ammonia (R01560, EC 3.5.4.4). Catalysed by purine-nucleoside/S-methyl-5'-thioadenosine phosphorylase / adenosine deaminase: FSC454_06130.
  Inosine <=> Hypoxanthine. Inosine + Orthophosphate <=> Hypoxanthine + alpha-D-Ribose 1-phosphate (R01863, EC 2.4.2.1). Catalysed by purine-nucleoside phosphorylase: FSC454_06880; purine-nucleoside/S-methyl-5'-thioadenosine phosphorylase / adenosine deaminase: FSC454_06130.
  Guanosine <=> Guanine. Guanosine + Orthophosphate <=> Guanine + alpha-D-Ribose 1-phosphate (R02147, EC 2.4.2.1). Catalysed by purine-nucleoside phosphorylase: FSC454_06880; purine-nucleoside/S-methyl-5'-thioadenosine phosphorylase / adenosine deaminase: FSC454_06130.
  D-Ribose 5-phosphate => 5-Phospho-alpha-D-ribose 1-diphosphate. ATP + D-Ribose 5-phosphate <=> AMP + 5-Phospho-alpha-D-ribose 1-diphosphate (R01049, EC 2.7.6.1). Catalysed by ribose-phosphate pyrophosphokinase: FSC454_06660.
  1-(5'-Phosphoribosyl)-5-amino-4-imidazolecarboxamide <=> 5-Amino-4-imidazolecarboxyamide. 1-(5'-Phosphoribosyl)-5-amino-4-imidazolecarboxamide + Diphosphate <=> 5-Amino-4-imidazolecarboxyamide + 5-Phospho-alpha-D-ribose 1-diphosphate (R04378, EC 2.4.2.7). Catalysed by adenine phosphoribosyltransferase: FSC454_08420.
  Adenine => Hypoxanthine. Adenine + H2O <=> Hypoxanthine + Ammonia (R01244, EC 3.5.4.2). Catalysed by adenine deaminase: FSC454_02845.
  Hypoxanthine => IMP. IMP + Diphosphate <=> Hypoxanthine + 5-Phospho-alpha-D-ribose 1-diphosphate (R01132, EC 2.4.2.8). Catalysed by hypoxanthine phosphoribosyltransferase: FSC454_00810.
  Adenine <=> Deoxyadenosine. Deoxyadenosine + Orthophosphate <=> Adenine + 2-Deoxy-D-ribose 1-phosphate (R02557, EC 2.4.2.1). Catalysed by purine-nucleoside phosphorylase: FSC454_06880.
  dAMP <=> dADP. ATP + dAMP <=> ADP + dADP (R01547, EC 2.7.4.3). Catalysed by adenylate kinase: FSC454_04465.
  Deoxyinosine <=> Hypoxanthine. Deoxyinosine + Orthophosphate <=> Hypoxanthine + 2-Deoxy-D-ribose 1-phosphate (R02748, EC 2.4.2.1). Catalysed by purine-nucleoside phosphorylase: FSC454_06880.
  AMP <=> Adenine. AMP + Diphosphate <=> Adenine + 5-Phospho-alpha-D-ribose 1-diphosphate (R00190, EC 2.4.2.7). Catalysed by adenine phosphoribosyltransferase: FSC454_08420.
  Adenosine <=> Adenine. Adenosine + Orthophosphate <=> Adenine + alpha-D-Ribose 1-phosphate (R01561, EC 2.4.2.1). Catalysed by purine-nucleoside phosphorylase: FSC454_06880; purine-nucleoside/S-methyl-5'-thioadenosine phosphorylase / adenosine deaminase: FSC454_06130.
  Xanthine => Xanthosine 5'-phosphate. Xanthosine 5'-phosphate + Diphosphate <=> Xanthine + 5-Phospho-alpha-D-ribose 1-diphosphate (R02142, EC 2.4.2.8). Catalysed by hypoxanthine phosphoribosyltransferase: FSC454_00810.
  Xanthosine <=> Xanthine. Xanthosine + Orthophosphate <=> Xanthine + alpha-D-Ribose 1-phosphate (R02297, EC 2.4.2.1). Catalysed by purine-nucleoside phosphorylase: FSC454_06880.
  P1,P4-Bis(5'-adenosyl)tetraphosphate => ADP. P1,P4-Bis(5'-adenosyl)tetraphosphate + H2O <=> 2 ADP (R00125, EC 3.6.1.41). Catalysed by bis(5'-nucleosyl)-tetraphosphatase (symmetrical): FSC454_02495.
  Guanine => GMP. GMP + Diphosphate <=> Guanine + 5-Phospho-alpha-D-ribose 1-diphosphate (R01229, EC 2.4.2.8). Catalysed by hypoxanthine phosphoribosyltransferase: FSC454_00810.
  dGTP => dGMP. dGTP + H2O <=> dGMP + Diphosphate (R01855, EC 3.6.1.-). Catalysed by XTP/dITP diphosphohydrolase: FSC454_07580.
  dGMP <=> dGDP. ATP + dGMP <=> ADP + dGDP (R02090, EC 2.7.4.8). Catalysed by guanylate kinase: FSC454_06765.
  N6-Succino-2-amino-2'-deoxyadenylate => dZMP. N6-Succino-2-amino-2'-deoxyadenylate <=> dZMP + Fumarate (R12851, EC 4.3.2.2). Catalysed by adenylosuccinate lyase: FSC454_08785.
  dZMP => dZDP. dZMP + ATP <=> dZDP + ADP (R12852, EC 2.7.4.8). Catalysed by guanylate kinase: FSC454_06765.
  dZDP => dZTP. dZDP + ATP <=> dZTP + ADP (R12853, EC 2.7.4.6). Catalysed by nucleoside-diphosphate kinase: FSC454_01275.
  Deoxyguanosine <=> Guanine. Deoxyguanosine + Orthophosphate <=> Guanine + 2-Deoxy-D-ribose 1-phosphate (R01969, EC 2.4.2.1). Catalysed by purine-nucleoside phosphorylase: FSC454_06880.
  dGTP => Deoxyguanosine. dGTP + H2O <=> Deoxyguanosine + Triphosphate (R01856, EC 3.1.5.1). Catalysed by dGTPase: FSC454_02835.
  GTP => Guanosine 3'-diphosphate 5'-triphosphate. ATP + GTP <=> AMP + Guanosine 3'-diphosphate 5'-triphosphate (R00429, EC 2.7.6.5). Catalysed by GTP diphosphokinase / guanosine-3',5'-bis(diphosphate) 3'-diphosphatase: FSC454_04085.
  Guanosine 3'-diphosphate 5'-triphosphate <=> Guanosine 3',5'-bis(diphosphate). Guanosine 3'-diphosphate 5'-triphosphate + H2O <=> Guanosine 3',5'-bis(diphosphate) + Orthophosphate (R03409, EC 3.6.1.11, 3.6.1.40). Catalysed by exopolyphosphatase / guanosine-5'-triphosphate,3'-diphosphate pyrophosphatase: FSC454_07295.
  Guanosine 3',5'-bis(diphosphate) <=> GDP. Guanosine 3',5'-bis(diphosphate) + H2O <=> GDP + Diphosphate (R00336, EC 3.1.7.2). Catalysed by GTP diphosphokinase / guanosine-3',5'-bis(diphosphate) 3'-diphosphatase: FSC454_04085.
  IDP <=> ITP. ATP + IDP <=> ADP + ITP (R00722, EC 2.7.4.6). Catalysed by nucleoside-diphosphate kinase: FSC454_01275.
  ITP => IMP. ITP + H2O <=> IMP + Diphosphate (R00720, EC 3.6.1.66). Catalysed by XTP/dITP diphosphohydrolase: FSC454_07580.
  alpha-D-Ribose 1-phosphate <=> D-Ribose 5-phosphate (R01057, EC 5.4.2.2, 5.4.2.7). Catalysed by phosphoglucomutase: FSC454_02380; phosphopentomutase: FSC454_08275.
  XTP => Xanthosine 5'-phosphate. XTP + H2O <=> Xanthosine 5'-phosphate + Diphosphate (R02720, EC 3.6.1.66). Catalysed by XTP/dITP diphosphohydrolase: FSC454_07580.
  dIDP <=> dITP. ATP + dIDP <=> ADP + dITP (R03530, EC 2.7.4.6). Catalysed by nucleoside-diphosphate kinase: FSC454_01275.
  dITP => 2'-Deoxyinosine 5'-phosphate. dITP + H2O <=> 2'-Deoxyinosine 5'-phosphate + Diphosphate (R03531, EC 3.6.1.66). Catalysed by XTP/dITP diphosphohydrolase: FSC454_07580.
  Sulfate => Adenylyl sulfate. ATP + Sulfate <=> Diphosphate + Adenylyl sulfate (R00529, EC 2.7.7.4). Catalysed by sulfate adenylyltransferase subunit 1: FSC454_05865; sulfate adenylyltransferase subunit 2: FSC454_05880.
  Adenylyl sulfate => 3'-Phosphoadenylyl sulfate. ATP + Adenylyl sulfate <=> ADP + 3'-Phosphoadenylyl sulfate (R00509, EC 2.7.1.25). Catalysed by adenylylsulfate kinase: FSC454_05860.

## Modules complete in this genome
  De novo purine biosynthesis, PRPP + glutamine => IMP (M00048)
  Adenine ribonucleotide biosynthesis, IMP => ADP,ATP (M00049)
  Guanine ribonucleotide biosynthesis, IMP => GDP,GTP (M00050)
  Deoxyribonucleotide biosynthesis, ADP/GDP/CDP/UDP => dATP/dGTP/dCTP/dUTP (M00053)
  PRPP biosynthesis, ribose-5P => PRPP (M00005)
